Pathway: Chloroalkane and chloroalkene degradation - Serratia plymuthica 4Rx13
KEGG pathway srl00625
Organism: Serratia plymuthica 4Rx13 (Prokaryotes > Bacteria > Enterobacteria > Serratia)
Genes are placed on KEGG's reference pathway by orthology. The organism may not use every step.
Class: Metabolism > Xenobiotics biodegradation and metabolism

Reactions
* trans-3-Chloro-2-propene-1-ol => trans-3-Chloroallyl aldehyde. trans-3-Chloro-2-propene-1-ol + NAD+ <=> trans-3-Chloroallyl aldehyde + NADH + H+ (R05233, EC 1.1.1.1). Catalysed by S-(hydroxymethyl)glutathione dehydrogenase / alcohol dehydrogenase: frmA (SOD_c14260); acetaldehyde dehydrogenase / alcohol dehydrogenase: adhE (SOD_c25450); alcohol dehydrogenase, propanol-preferring: adhA (SOD_c22400).
* cis-3-Chloro-2-propene-1-ol => cis-3-Chloroallyl aldehyde. cis-3-Chloro-2-propene-1-ol + NAD+ <=> cis-3-Chloroallyl aldehyde + NADH + H+ (R05234, EC 1.1.1.1). Catalysed by S-(hydroxymethyl)glutathione dehydrogenase / alcohol dehydrogenase: frmA; acetaldehyde dehydrogenase / alcohol dehydrogenase: adhE; alcohol dehydrogenase, propanol-preferring: adhA.
